A KEGG organism pathway
Organism: Lysinibacillus sp. OF-1 (Prokaryotes > Bacteria > Bacilli > Lysinibacillus)
Derived from the reference map by orthology, which does not show that the pathway is active here.
Only part of this genome's gene assignments is listed here.

## Genes
- asbD (NV349_09350): aryl carrier protein AsbD [K24111]

Name of this pathway: Biosynthesis of various siderophores - Lysinibacillus sp. OF-1
KEGG pathway lyo00975
Class: Metabolism > Biosynthesis of other secondary metabolites

## Modules complete in this genome
- Petrobactin biosynthesis, spermidine => petrobactin (M01060)
